One subsystem of Path2Models BMID000000140975, a genome-scale metabolic model of Thermosynechococcus elongatus (strain BP-1): 63 reactions and 50 genes.
The model assigns no subsystems; reactions are grouped by the KEGG pathway of their KEGG reaction, so a group may be only a fragment of its pathway. Arrows are two-way because the pipeline did not curate directions.

1. (3Z)-phycocyanobilin:ferredoxin oxidoreductase, EC 1.3.7.5
   reduced ferredoxin + biliverdin(2-) <=> oxidized ferredoxin + (3Z)-Phycocyanobilin  (intracellular)
   Genes: tll2308

2. ATP-dependent ferredoxin:protochlorophyllide-a 7,8-oxidoreductase, EC 1.3.7.7
   reduced ferredoxin + 2 ATP + chlorophyllide a <=> oxidized ferredoxin + 2 ADP + 2 phosphate + monovinyl protochlorophyllide a  (intracellular)
   Genes: tll2345 or tll2347 or tll2392 or tlr0575

3. Chlorophyllide-a:NADP+ 7,8-oxidoreductase, EC 1.3.1.33
   H(+) + NADPH + monovinyl protochlorophyllide a <=> NADP(+) + chlorophyllide a  (intracellular)
   Genes: tlr0575 or tll2345 or tll2347 or tll2392

4. chlorophyllide-a:phytyl-diphosphate phytyltransferase, EC 2.5.1.62, 3.1.1.14
   H(+) + diphosphate(3-) + chlorophyll a <=> H(+) + chlorophyllide a + Phytyl diphosphate  (intracellular)
   Genes: tll1539

5. chlorophyll chlorophyllidohydrolase, EC 3.1.1.14
   H2O + chlorophyll a <=> H(+) + phytol + chlorophyllide a  (intracellular)
   Genes: tll1539

6. chlorophyll chlorophyllidohydrolase, EC 3.1.1.14
   H(+) + phytol + chlorophyllide b <=> chlorophyll b + H2O  (intracellular)
   Genes: tll1539

7. chlorophyllide-b:phytyl-diphosphate phytyltransferase, EC 2.5.1.-, 2.5.1.62
   H(+) + chlorophyll b + diphosphate(3-) <=> H(+) + Phytyl diphosphate + chlorophyllide b  (intracellular)
   Genes: tll1539

8. magnesium-protoporphyrin-IX 13-monomethyl ester,NADPH:oxygen oxidoreductase (hydroxylating), EC 1.14.13.81
   2 H2O + NADP(+) + divinyl protochlorophyllide a <=> H(+) + dioxygen + NADPH + 131-oxo-magnesium-protoporphyrin IX 13-monomethyl ester  (intracellular)
   Genes: tlr1426 or tlr1722

9. magnesium-protoporphyrin-IX 13-monomethyl ester,NADPH:oxygen oxidoreductase (hydroxylating), EC 1.14.13.81
   2 H2O + NADP(+) + 131-oxo-magnesium-protoporphyrin IX 13-monomethyl ester <=> H(+) + dioxygen + NADPH + 131-hydroxy-magnesium-protoporphyrin IX 13-monomethyl ester  (intracellular)
   Genes: tlr1426 or tlr1722

10. magnesium-protoporphyrin-IX 13-monomethyl ester,NADPH:oxygen oxidoreductase (hydroxylating), EC 1.14.13.81
   H2O + NADP(+) + 131-hydroxy-magnesium-protoporphyrin IX 13-monomethyl ester <=> H(+) + dioxygen + NADPH + magnesium-protoporphyrin IX 13-monomethyl ester  (intracellular)
   Genes: tlr1426 or tlr1722

11. S-adenosyl-L-methionine:magnesium-protoporphyrin-IX O-methyltransferase, EC 2.1.1.11
   S-adenosyl-L-homocysteine + magnesium-protoporphyrin IX 13-monomethyl ester <=> S-adenosyl-L-methionine + Mg-protoporphyrin  (intracellular)
   Genes: tll0451

12. coproporphyrinogen-III:S-adenosyl-L-methionine oxidoreductase(decarboxylating), EC 1.3.99.22
   2 CO(2) + 2 5'-deoxyadenosine + protoporphyrinogen(2-) + 2 L-methionine zwitterion <=> 2 S-adenosyl-L-methionine + coproporphyrinogen III(4-)  (intracellular)
   Genes: tll1192 or tll1720 or tll0684

13. S-adenosyl-L-methionine:uroporphyrin-III C-methyltransferase, EC 2.1.1.107
   H(+) + 2 S-adenosyl-L-homocysteine + dihydrosirohydrochlorin <=> 2 S-adenosyl-L-methionine + uroporphyrinogen III(8-)  (intracellular)
   Genes: tlr0144 or tlr2155

14. S-adenosyl-L-methionine:cobalt-factor-II C20-methyltransferase, EC 2.1.1.151
   H(+) + S-adenosyl-L-homocysteine + cobalt-factor III <=> S-adenosyl-L-methionine + cobalt-sirohydrochlorin  (intracellular)
   Genes: tlr1449

15. R05809, EC 2.1.1.131
   S-adenosyl-L-homocysteine + cobalt-precorrin 4 <=> S-adenosyl-L-methionine + cobalt-precorrin 3  (intracellular)
   Genes: tll1307

16. cobalt-precorrin-4 methyltransferase, EC 2.1.1.133
   H(+) + S-adenosyl-L-homocysteine + cobalt-precorrin 5 <=> S-adenosyl-L-methionine + cobalt-precorrin 4  (intracellular)
   Genes: tlr0563

17. S-adenosyl-L-methionine:precorrin-4 C20-methyltransferase, EC 2.1.1.130
   H(+) + precorrin-3A(7-) + S-adenosyl-L-homocysteine <=> S-adenosyl-L-methionine + dihydrosirohydrochlorin  (intracellular)
   Genes: tlr1449

18. S-adenosyl-L-methionine:precorrin-3B C17-methyltransferase, EC 2.1.1.131
   2 H(+) + precorrin-4(8-) + S-adenosyl-L-homocysteine <=> precorrin-3B(7-) + S-adenosyl-L-methionine  (intracellular)
   Genes: tll1307

19. S-adenosyl-L-methionine:precorrin-4 C11 methyltransferase, EC 2.1.1.133
   H(+) + precorrin-5(8-) + S-adenosyl-L-homocysteine <=> precorrin-4(8-) + S-adenosyl-L-methionine  (intracellular)
   Genes: tlr0563

20. S-Adenosyl-L-methionine:1-precorrin-6Y C5,15-methyltransferase (C-12-decarboxylating), EC 2.1.1.132
   2 H(+) + CO(2) + precorrin-8X(7-) + 2 S-adenosyl-L-homocysteine <=> 2 S-adenosyl-L-methionine + precorrin-6B  (intracellular)
   Genes: tll0172 or tlr1513

21. S-adenosyl-L-methionine:cobalt-precorrin-5B (C1)-methyltransferase, EC 2.1.1.195
   2 H(+) + S-adenosyl-L-homocysteine + cobalt-precorrin-6A <=> S-adenosyl-L-methionine + Cobalt-precorrin 5B  (intracellular)
   Genes: tlr0767

22. cobalt-precorrin 5A acylhydrolase, EC 3.7.1.12
   H(+) + acetaldehyde + Cobalt-precorrin 5B <=> 2 H(+) + H2O + cobalt-precorrin 5  (intracellular)
   Genes: tll1307

23. precorrin-6Y:NADP+ oxidoreductase, EC 1.3.1.54
   H(+) + H(+) + precorrin-6A + NADPH <=> NADP(+) + precorrin-6B  (intracellular)
   Genes: tlr1056

24. chlorophyllide-a:NADP+ 7,8-oxidoreductase, EC 1.3.1.33
   H(+) + NADPH + divinyl protochlorophyllide a <=> Divinyl chlorophyllide a + NADP(+)  (intracellular)
   Genes: tlr0575

25. L-glutamate-semialdehyde: NADP+ oxidoreductase(L-glutamyl-tRNA(Glu)-forming), EC 1.2.1.70
   H(+) + NADPH + L-glutamyl-tRNA(Glu) <=> (S)-4-amino-5-oxopentanoic acid zwitterion + NADP(+) + tRNA(Glu)  (intracellular)
   Genes: tll1738

26. (S)-4-Amino-5-oxopentanoate 4,5-aminomutase, EC 5.4.3.8
   5-aminolevulinate <=> (S)-4-amino-5-oxopentanoic acid zwitterion  (intracellular)
   Genes: tlr0479

27. R05812, EC 1.3.1.54
   H(+) + cobalt-precorrin-6A + NADPH <=> NADP(+) + cobalt-dihydro-precorrin 6  (intracellular)
   Genes: tlr1056

28. R09058
   3 H(+) + H(+) + Geranylgeranyl diphosphate + 3 NADPH + Bacteriochlorophyllide a <=> diphosphate(3-) + bacteriochlorophyll a + 3 NADP(+)  (intracellular)
   Genes: tll1539 or tll0150

29. R09057
   3 H(+) + Bacteriochlorophyllide b + Geranylgeranyl diphosphate + 3 NADPH <=> diphosphate(3-) + 3 NADP(+) + Bacterio-chlorophyll b  (intracellular)
   Genes: tll1539 or tll0150

30. protoheme IX farnesyltransferase, EC 2.5.1.-
   H2O + heme b + Farnesyl diphosphate <=> diphosphate(3-) + ferroheme o  (intracellular)
   Genes: tll1893

31. R07412
   ferroheme o <=> heme a  (intracellular)
   Genes: tll1894

32. L-glutamate:tRNA(Glu) ligase (AMP-forming), EC 6.1.1.17, 6.1.1.24
   ATP + L-glutamate + tRNA(Glu) <=> diphosphate(3-) + AMP + L-glutamyl-tRNA(Glu)  (intracellular)
   Genes: tll0506

33. R05222, EC 2.7.7.62
   H(+) + GTP + adenosylcobinamide phosphate(1-) <=> diphosphate(3-) + adenosylcobinamide-GDP  (intracellular)
   Genes: tll1104

34. R05223, EC 2.7.8.26
   H(+) + GMP(3-) + adenosylcobalamin <=> adenosylcobinamide-GDP + alpha-ribazole  (intracellular)
   Genes: tll1337

35. sirohydrochlorin cobalt-lyase, EC 4.99.1.3
   H(+) + cobalt-sirohydrochlorin <=> Co(2+) + sirohydrochlorin  (intracellular)
   Genes: tll1398

36. hydrogenobyrinic-acid-a,c-diamide:cobalt cobalt-ligase (ADP-forming), EC 6.6.1.2
   H2O + ATP + Co(2+) + hydrogenobyrinate a,c-diamide <=> 3 H(+) + ADP + phosphate + cob(II)yrinic acid a,c diamide(4-)  (intracellular)
   Genes: tlr0900

37. cobyrinate:L-glutamine amido-ligase (ADP-forming), EC 6.3.5.11
   2 H(+) + 2 ADP + 2 L-glutamate + 2 phosphate + cob(II)yrinic acid a,c diamide(4-) <=> cob(II)yrinate(6-) + 2 H2O + 2 ATP + 2 L-glutamine zwitterion  (intracellular)
   Genes: tlr1848

38. R05814, EC 5.4.1.2
   cob(II)yrinate(6-) <=> cobalt-precorrin-8X  (intracellular)
   Genes: tll0173 or tlr1064

39. R05224, EC 6.3.5.9
   2 H2O + 2 ATP + 2 L-glutamine zwitterion + hydrogenobyrinate <=> 2 H(+) + 2 ADP + 2 L-glutamate + 2 phosphate + hydrogenobyrinate a,c-diamide  (intracellular)
   Genes: tlr1848

40. R05225, EC 6.3.5.10
   4 H(+) + 4 ADP + adenosylcobyrate + 4 L-glutamate + 4 phosphate <=> adenosylcob(III)yrinate a,c-diamide + 4 H2O + 4 ATP + 4 L-glutamine zwitterion  (intracellular)
   Genes: tll1716

41. ATP:cob(I)yrinic acid-a,c-diamide Cobeta-adenosyltransferase, EC 2.5.1.17
   H(+) + ATP + Cob(I)yrinate a,c diamide <=> adenosylcob(III)yrinate a,c-diamide + triphosphate(4-)  (intracellular)
   Genes: tlr0265 or tlr0917 or tlr2245

42. ATP:cobinamide Cobeta-adenosyltransferase, EC 2.5.1.17
   H(+) + cob(I)inamide + ATP <=> triphosphate(4-) + adenosylcobinamide  (intracellular)
   Genes: tlr0265 or tlr0917 or tlr2245

43. R05221, EC 2.7.1.156
   H(+) + ADP + adenosylcobinamide phosphate(1-) <=> ATP + adenosylcobinamide  (intracellular)
   Genes: tll1104

44. R06558, EC 2.7.1.156
   H(+) + GTP + adenosylcobinamide <=> H(+) + GDP(2-) + adenosylcobinamide phosphate(1-)  (intracellular)
   Genes: tll1104

45. adenosylcobyric acid:(R)-1-aminopropan-2-yl phosphate ligase, EC 6.3.1.10
   H(+) + ADP + adenosylcobinamide phosphate(1-) + phosphate <=> (R)-1-ammoniopropan-2-yl phosphate(1-) + ATP + adenosylcobyrate  (intracellular)
   Genes: tlr2377

46. adenosylcobyric acid:(R)-1-aminopropan-2-ol ligase (ADP-forming), EC 6.3.1.10
   H(+) + adenosylcobinamide + ADP + phosphate <=> (2R)-2-hydroxypropylammonium + ATP + adenosylcobyrate  (intracellular)
   Genes: tlr2377

47. adenosylcobinamide amidohydrolase, EC 3.5.1.90
   H2O + adenosylcobinamide <=> (2R)-2-hydroxypropylammonium + adenosylcobyrate  (intracellular)
   Genes: tlr2377

48. Uroporphyrinogen-III carboxy-lyase, EC 4.1.1.37
   4 H(+) + uroporphyrinogen III(8-) <=> 4 CO(2) + coproporphyrinogen III(4-)  (intracellular)
   Genes: tlr0741

49. Coproporphyrinogen:oxygen oxidoreductase(decarboxylating), EC 1.3.3.3
   2 H(+) + dioxygen + coproporphyrinogen III(4-) <=> 2 CO(2) + 2 H2O + protoporphyrinogen(2-)  (intracellular)
   Genes: tll0684 or tll1192 or tll1720

50. Uroporphyrinogen I carboxy-lyase, EC 4.1.1.37
   4 H(+) + uroporphyrinogen I <=> 4 CO(2) + coproporphyrinogen I  (intracellular)
   Genes: tlr0741

51. protoporphyrinogen-IX:oxygen oxidoreductase, EC 1.3.3.4
   3 hydrogen peroxide + Protoporphyrin <=> protoporphyrinogen(2-) + 3 dioxygen  (intracellular)
   Genes: tlr0374

52. Fe(II):oxygen oxidoreductase, EC 1.16.3.1
   4 H(+) + 4 Fe(2+) + dioxygen <=> 4 Fe(3+) + 2 H2O  (intracellular)
   Genes: tlr1741

53. Hemoglobin:oxygen oxidoreductase (alpha-methylene-oxydizing, hydroxylating), EC 1.14.99.3
   Fe(3+) + 3 H2O + carbon monoxide(1+) + biliverdin(2-) + FAD + globin <=> FADH2 + 3 dioxygen + hemoglobin  (intracellular)
   Genes: tll0365 or tll1721

54. protoporphyrinogen IX:menaquinone oxidoreductase, EC 1.3.5.3
   Protoporphyrin + 3 Menaquinol <=> protoporphyrinogen(2-) + 3 Menaquinone  (intracellular)
   Genes: tlr0374

55. Hydroxymethylbilane hydro-lyase(cyclizing), EC 4.2.1.75
   H2O + uroporphyrinogen III(8-) <=> preuroporphyrinogen(8-)  (intracellular)
   Genes: tlr2155

56. porphobilinogen:(4-[2-carboxyethyl]-3-[carboxymethyl]pyrrol-2-yl)methyltransferase (hydrolysing), EC 2.5.1.61, 4.2.1.24, 4.3.1.8
   H2O + 4 porphobilinogen(1-) <=> 4 NH4(+) + preuroporphyrinogen(8-)  (intracellular)
   Genes: tll1646

57. Magnesium-protoporphyrin IX chelatase, EC 6.6.1.1
   H2O + ATP + Mg(2+) + Protoporphyrin <=> 3 H(+) + ADP + phosphate + Mg-protoporphyrin  (intracellular)
   Genes: tll1413 or tll1511 or tlr0271

58. R06268
   H2O + an oxidized electron acceptor + magnesium-protoporphyrin IX 13-monomethyl ester <=> AH2 + 131-hydroxy-magnesium-protoporphyrin IX 13-monomethyl ester  (intracellular)
   Genes: tlr1426 or tlr1722

59. R06269
   AH2 + 131-oxo-magnesium-protoporphyrin IX 13-monomethyl ester <=> an oxidized electron acceptor + 131-hydroxy-magnesium-protoporphyrin IX 13-monomethyl ester  (intracellular)
   Genes: tlr1426 or tlr1722

60. R06270
   AH2 + divinyl protochlorophyllide a <=> an oxidized electron acceptor + 131-oxo-magnesium-protoporphyrin IX 13-monomethyl ester  (intracellular)
   Genes: tlr1426 or tlr1722

61. protoheme ferro-lyase (protoporphyrin-forming), EC 4.99.1.1
   2 H(+) + heme b <=> Fe(2+) + Protoporphyrin  (intracellular)
   Genes: tlr2216

62. 5-aminolevulinate hydro-lyase (adding 5-aminolevulinate and cyclizing; porphobilinogen-forming), EC 4.2.1.24
   H(+) + 2 H2O + porphobilinogen(1-) <=> 2 5-aminolevulinate  (intracellular)
   Genes: tll0422

63. Precorrin 8X 11,12-methylmutase, EC 5.4.1.2
   H(+) + precorrin-8X(7-) <=> hydrogenobyrinate  (intracellular)
   Genes: tll0173 or tlr1064

Subsystem: Porphyrin and chlorophyll metabolism